Lactobacillus rhamnosus strain Lrh30 (Tjmoutinho/Lactobacillus): One carbon pool by folate
Organism: Lacticaseibacillus rhamnosus
11 reactions and 7 genes.
The model file names no subsystems; reactions are grouped by the subsystem or pathway that their identifiers have in BiGG, VMH, KEGG or MetaCyc, so a group may be only a fragment of its pathway.

- NADP + 5-Methyltetrahydrofolate <=> NADPH + H+ + 5-10-Methylenetetrahydrofolate in the cytosol. 5-methyltetrahydrofolate:NADP+ oxidoreductase (EC 1.5.1.20), encoded by 47715_._156_._peg_._1875.
- NADP + 5-10-Methylenetetrahydrofolate <=> NADPH + 5-10-Methenyltetrahydrofolate in the cytosol. 5,10-methylenetetrahydrofolate:NADP+ oxidoreductase (EC 1.5.1.5), encoded by 47715_._156_._peg_._2200 and 47715_._156_._peg_._2200.
- H2O + 5-10-Methenyltetrahydrofolate <=> H+ + 10-Formyltetrahydrofolate in the cytosol. 5,10-Methenyltetrahydrofolate 5-hydrolase(decyclizing) (EC 3.5.4.9), encoded by 47715_._156_._peg_._808 or (47715_._156_._peg_._2200 and 47715_._156_._peg_._2200).
- ATP + Formate + Tetrahydrofolate <=> ADP + Phosphate + 10-Formyltetrahydrofolate in the cytosol. Formate:tetrahydrofolate ligase (ADP-forming) (EC 6.3.4.3), encoded by 47715_._156_._peg_._808.
- 2 H+ + Tetrahydrofolate + N-Formyl-GAR <=> H2O + 5-10-Methenyltetrahydrofolate + GAR in the cytosol. rxn03005 (EC 2.1.2.2), encoded by 47715_._156_._peg_._2374.
- H2O + 5-10-Methenyltetrahydrofolate <=> H+ + 5-Formyltetrahydrofolate in the cytosol. S-Aminomethyldihydrolipoylprotein:(6S)-tetrahydrofolate aminomethyltransferase (ammonia-forming) (EC 2.1.2.10), encoded by 47715_._156_._peg_._2374.
- L-Glutamate + 5-Formyltetrahydrofolate <=> H+ + Tetrahydrofolate + N-Formyl-L-glutamate in the cytosol. 5-Formyltetrahydrofolate:L-glutamate N-formiminotransferase (EC 2.1.2.5), encoded by 47715_._156_._peg_._2186.
- NADP + Tetrahydrofolate <=> NADPH + H+ + Dihydrofolate in the cytosol. 5,6,7,8-Tetrahydrofolate:NADP+ oxidoreductase (EC 1.5.1.3), encoded by 47715_._156_._peg_._2835.
- NADP + Dihydrofolate <=> NADPH + H+ + Folate in the cytosol. Dihydrofolate:NADP+ oxidoreductase (EC 1.5.1.3), encoded by 47715_._156_._peg_._2835.
- ATP + 5-Formyltetrahydrofolate => ADP + Phosphate + 5-10-Methenyltetrahydrofolate in the cytosol. 5-Formyltetrahydrofolate cyclo-ligase (ADP-forming) (EC 6.3.3.2), encoded by 47715_._156_._peg_._2820.
- NAD + 5-Methyltetrahydrofolate <=> NADH + H+ + 5-10-Methylenetetrahydrofolate in the cytosol. 5-methyltetrahydrofolate:NAD+ oxidoreductase (EC 1.5.1.20), encoded by 47715_._156_._peg_._1875.